Pathway: RNA degradation - Plasmodium falciparum Dd2
KEGG pathway pfd03018
Organism: Plasmodium falciparum Dd2 (Eukaryotes > Protists > Alveolates > Apicomplexans)
Projected from a reference pathway through KEGG orthologs, so not all of it need apply to this organism.
Class: Genetic Information Processing > Folding, sorting and degradation

[Interactions and regulation (reference wiring, genes placed by orthology)]
  PFDG_03140 [PABPC] activates PFDG_01902 [CNOT7_8].

[Genes]
  PFDG_02727: hypothetical protein [K03679]
  PFDG_00373: hypothetical protein [K03681]
  PFDG_00990: hypothetical protein [K12589]
  PFDG_03573: hypothetical protein similar to exosome complex exonuclease [K11600]
  PFDG_00539: conserved hypothetical protein [K03678]
  PFDG_02751: conserved hypothetical protein [K03514; EC 2.7.7.19]
  PFDG_02041: hypothetical protein [K12598; EC 5.6.2.6]
  PFDG_02625: hypothetical protein [K12603; EC 3.1.13.4]
  PFDG_02374: conserved hypothetical protein [K12604]
  PFDG_04016: conserved hypothetical protein [K12605]
  PFDG_01902: conserved hypothetical protein [K12581]
  PFDG_02914: cell differentiation protein rcd1 [K12606]
  PFDG_03140: hypothetical protein [K13126]
  PFDG_04191: conserved hypothetical protein [K12613; EC 3.6.1.62]
  PFDG_00756: conserved hypothetical protein [K12618; EC 3.1.13.-]
  PFDG_04164: predicted protein [K12620]
  PFDG_04061: conserved hypothetical protein [K12621]
  PFDG_01423: hypothetical protein [K12625]
  PFDG_01270: hypothetical protein [K12626]
  PFDG_04358: enolase [K01689; EC 4.2.1.11]
  PFDG_01601: chaperone protein dnaK [K04043]
  PFDG_00671: chaperonin CPN60-2, mitochondrial precursor [K04077; EC 5.6.1.7]
